One subsystem of lane122s000535_bin.1.p (franciscozorrilla/soil_auxo), a genome-scale metabolic model of an organism or community that the file does not name: 4 reactions and 3 genes.
The model file names no subsystems; reactions are grouped by the subsystem or pathway that their identifiers have in BiGG, VMH, KEGG or MetaCyc, so a group may be only a fragment of its pathway.

1. 4HGLSD, EC 1.2.1.88
   L 4 Hydroxyglutamate semialdehyde + H2O + NAD+ <=> L erythro 4 Hydroxyglutamate + 2 H+ + NADH  (cytosol)
   Genes: NODE_5_length_314516_cov_158_740885_154
   Rhea 31243, 31244; KEGG R05051; MetaNetX MNXR95015

2. Glyoxalate carboligase, EC 4.1.1.47
   2 Glyoxylate + H+ => 2-Hydroxy-3-oxopropanoate + CO2  (cytosol)
   Rhea 10136, 10137; KEGG R00013; MetaNetX MNXR100303

3. Glycerate kinase, EC 2.7.1.31
   ATP + (R)-Glycerate => 3-Phospho-D-glycerate + ADP + H+  (cytosol)
   Genes: NODE_5_length_314516_cov_158_740885_206
   Rhea 23516, 23517; KEGG R01514; MetaNetX MNXR100328

4. Glycolate dehydrogenase (NAD), EC 1.1.1.26, 1.1.1.29, 1.1.1.79
   Glyoxylate + H+ + NADH => Glycolate + NAD+  (cytosol)
   Genes: NODE_10_length_152775_cov_135_853921_4
   Rhea 18229, 18230; KEGG R00717; MetaNetX MNXR100331

Genes: NODE_5_length_314516_cov_158_740885_154, NODE_5_length_314516_cov_158_740885_206, NODE_10_length_152775_cov_135_853921_4

Subsystem: Glyoxylate Metabolism